158 (SBRG/bigg_models): Alternate Carbon source
Organism: an organism or community that the file does not name
4 reactions and 6 genes.

1. N-Acetyl-D-galactosamine transport via PEP:Pyr PTS  (periplasm) (ACGALptspp)
   N-Acetyl-D-galactosamine [periplasm] + Phosphoenolpyruvate [cytosol] -> Pyruvate [cytosol] + N Acetyl D galactosamine 6 phosphate [cytosol]
   Genes: S3383 and S3384 and S3385 and S3386

2. D Galactosamine 6 phosphate isomerase (ACGAL6PISO)
   H2O + N Acetyl D galactosamine 6 phosphate -> D Galactosamine 6 phosphate + Ammonium  (cytosol)
   Genes: S3393

3. N Acetyl D Galactosamine 6 phosphate isomerase (GALAM6PISO), EC 3.5.99, 5.3.1.-
   D Galactosamine 6 phosphate + H2O -> Ammonium + D Tagatose 6 phosphate  (cytosol)
   Genes: S3393

4. Raffinose hydrolase (RAFHpp), EC 3.2.1.26
   H2O + Raffinose -> Melibiose + D-Fructose  (periplasm)
   Genes: S2470

Genes: S3393, S3383, S3384, S3385, S3386, S2470